Peptidoglycan biosynthesis - Staphylococcus haemolyticus Sh29/312/L2
KEGG pathway shh00550
Organism: Staphylococcus haemolyticus Sh29/312/L2 (Prokaryotes > Bacteria > Bacilli > Staphylococcus)
Derived from the reference map by orthology, which does not show that the pathway is active here.
Class: Metabolism > Glycan biosynthesis and metabolism

Peptidoglycan is a macromolecule made of long aminosugar strands cross-linked by short peptides. It forms the cell wall in bacteria surrounding the cytoplasmic membrane. The glycan strands are typically comprised of repeating N-acetylglucosamine (GlcNAc) and N-acetylmuramic acid (MurNAc) disaccharides. Each MurNAc is linked to a peptide of three to five amino acid residues. Disaccharide subunits are first assembled on the cytoplasmic side of the bacterial membrane on a polyisoprenoid anchor (lipid I and II). Polymerization of disaccharide subunits by transglycosylases and cross-linking of glycan strands by transpeptidases occur on the other side of the membrane. Bacterial cell wall biosynthesis inhibitors form a major class of antibiotics.

Reactions:
* UDP-N-acetyl-alpha-D-glucosamine => UDP-N-acetyl-3-(1-carboxyvinyl)-D-glucosamine. Phosphoenolpyruvate + UDP-N-acetyl-alpha-D-glucosamine <=> UDP-N-acetyl-3-(1-carboxyvinyl)-D-glucosamine + Orthophosphate (R00660, EC 2.5.1.7). Catalysed by UDP-N-acetylglucosamine 1-carboxyvinyltransferase: murZ (ShL2_00802), murA (ShL2_00826).
* UDP-N-acetyl-3-(1-carboxyvinyl)-D-glucosamine => UDP-N-acetylmuramate. UDP-N-acetylmuramate + NAD+ <=> UDP-N-acetyl-3-(1-carboxyvinyl)-D-glucosamine + NADH + H+ (R03191, EC 1.3.1.98). Catalysed by UDP-N-acetylmuramate dehydrogenase: murB (ShL2_02006).
* UDP-N-acetylmuramate => UDP-N-acetylmuramoyl-L-alanine. ATP + UDP-N-acetylmuramate + L-Alanine <=> ADP + Orthophosphate + UDP-N-acetylmuramoyl-L-alanine (R03193, EC 6.3.2.8). Catalysed by UDP-N-acetylmuramate--alanine ligase: murC (ShL2_01069).
* UDP-N-acetylmuramoyl-L-alanine => UDP-N-acetylmuramoyl-L-alanyl-D-glutamate. ATP + UDP-N-acetylmuramoyl-L-alanine + D-Glutamate <=> ADP + Orthophosphate + UDP-N-acetylmuramoyl-L-alanyl-D-glutamate (R02783, EC 6.3.2.9). Catalysed by UDP-N-acetylmuramoylalanine--D-glutamate ligase: murD (ShL2_01665).
* UDP-N-acetylmuramoyl-L-alanyl-D-glutamate => UDP-N-acetylmuramoyl-L-alanyl-gamma-D-glutamyl-L-lysine. ATP + UDP-N-acetylmuramoyl-L-alanyl-D-glutamate + L-Lysine <=> ADP + Orthophosphate + UDP-N-acetylmuramoyl-L-alanyl-gamma-D-glutamyl-L-lysine (R02786, EC 6.3.2.7). Catalysed by UDP-N-acetylmuramoyl-L-alanyl-D-glutamate-L-lysine ligase: murE (ShL2_01803).
* UDP-N-acetylmuramoyl-L-alanyl-gamma-D-glutamyl-L-lysine + D-Alanyl-D-alanine => UDPMurNAc(oyl-L-Ala-D-gamma-Glu-L-Lys-D-Ala-D-Ala). ATP + UDP-N-acetylmuramoyl-L-alanyl-gamma-D-glutamyl-L-lysine + D-Alanyl-D-alanine <=> ADP + Orthophosphate + UDPMurNAc(oyl-L-Ala-D-gamma-Glu-L-Lys-D-Ala-D-Ala) (R04573, EC 6.3.2.10). Catalysed by UDP-N-acetylmuramoyl-tripeptide--D-alanyl-D-alanine ligase: murF (ShL2_00845).
* UDPMurNAc(oyl-L-Ala-D-gamma-Glu-L-Lys-D-Ala-D-Ala) + di-trans,poly-cis-Undecaprenyl phosphate => MurAc(oyl-L-Ala-D-gamma-Glu-L-Lys-D-Ala-D-Ala)-diphospho-undecaprenol. UDPMurNAc(oyl-L-Ala-D-gamma-Glu-L-Lys-D-Ala-D-Ala) + di-trans,poly-cis-Undecaprenyl phosphate <=> UMP + MurAc(oyl-L-Ala-D-gamma-Glu-L-Lys-D-Ala-D-Ala)-diphospho-undecaprenol (R05629, EC 2.7.8.13). Catalysed by phospho-N-acetylmuramoyl-pentapeptide-transferase: mraY (ShL2_01666).
* MurAc(oyl-L-Ala-D-gamma-Glu-L-Lys-D-Ala-D-Ala)-diphospho-undecaprenol => Undecaprenyl-diphospho-N-acetylmuramoyl-(N-acetylglucosamine)-L-alanyl-gamma-D-glutamyl-L-lysyl-D-alanyl-D-alanine. MurAc(oyl-L-Ala-D-gamma-Glu-L-Lys-D-Ala-D-Ala)-diphospho-undecaprenol + UDP-N-acetyl-alpha-D-glucosamine <=> Undecaprenyl-diphospho-N-acetylmuramoyl-(N-acetylglucosamine)-L-alanyl-gamma-D-glutamyl-L-lysyl-D-alanyl-D-alanine + UDP (R05662, EC 2.4.1.227). Catalysed by UDP-N-acetylglucosamine--N-acetylmuramyl-(pentapeptide) pyrophosphoryl-undecaprenol N-acetylglucosamine transferase: murG (ShL2_01372).
* Undecaprenyl-diphospho-N-acetylmuramoyl-(N-acetylglucosamine)-L-alanyl-gamma-D-glutamyl-L-lysyl-D-alanyl-D-alanine => Undecaprenyl-diphospho-N-acetylmuramoyl-(N-acetylglucosamine)-L-alanyl-D-isoglutaminyl-L-lysyl-D-alanyl-D-alanine. ATP + Undecaprenyl-diphospho-N-acetylmuramoyl-(N-acetylglucosamine)-L-alanyl-gamma-D-glutamyl-L-lysyl-D-alanyl-D-alanine + Ammonia <=> ADP + Orthophosphate + Undecaprenyl-diphospho-N-acetylmuramoyl-(N-acetylglucosamine)-L-alanyl-D-isoglutaminyl-L-lysyl-D-alanyl-D-alanine (R05030, EC 6.3.5.13). Catalysed by lipid II isoglutaminyl synthase (glutamine-hydrolysing): ShL2_00948; lipid II isoglutaminyl synthase (glutamine-hydrolysing): murE2 (ShL2_00947).
* Undecaprenyl-diphospho-N-acetylmuramoyl-(N-acetylglucosamine)-L-alanyl-D-isoglutaminyl-L-lysyl-D-alanyl-D-alanine => Undecaprenyl-diphospho-N-acetylmuramoyl-(N-acetylglucosamine)-L-alanyl-D-isoglutaminyl-L-lysyl-(glycyl)-D-alanyl-D-alanine. Glycyl-tRNA(Gly) + Undecaprenyl-diphospho-N-acetylmuramoyl-(N-acetylglucosamine)-L-alanyl-D-isoglutaminyl-L-lysyl-D-alanyl-D-alanine <=> tRNA(Gly) + Undecaprenyl-diphospho-N-acetylmuramoyl-(N-acetylglucosamine)-L-alanyl-D-isoglutaminyl-L-lysyl-(glycyl)-D-alanyl-D-alanine (R08776, EC 2.3.2.16). Catalysed by peptidoglycan pentaglycine glycine transferase (the first glycine): fmhB (ShL2_00689).
* Undecaprenyl-diphospho-N-acetylmuramoyl-(N-acetylglucosamine)-L-alanyl-D-isoglutaminyl-L-lysyl-(glycyl)-D-alanyl-D-alanine => Undecaprenyl-diphospho-N-acetylmuramoyl-(N-acetylglucosamine)-L-alanyl-D-isoglutaminyl-L-lysyl-(glycyl)3-D-alanyl-D-alanine. 2 Glycyl-tRNA(Gly) + Undecaprenyl-diphospho-N-acetylmuramoyl-(N-acetylglucosamine)-L-alanyl-D-isoglutaminyl-L-lysyl-(glycyl)-D-alanyl-D-alanine <=> 2 tRNA(Gly) + Undecaprenyl-diphospho-N-acetylmuramoyl-(N-acetylglucosamine)-L-alanyl-D-isoglutaminyl-L-lysyl-(glycyl)3-D-alanyl-D-alanine (R08777, EC 2.3.2.17). Catalysed by peptidoglycan pentaglycine glycine transferase (the second and third glycine): femA (ShL2_01411).
* Undecaprenyl-diphospho-N-acetylmuramoyl-(N-acetylglucosamine)-L-alanyl-D-isoglutaminyl-L-lysyl-(glycyl)3-D-alanyl-D-alanine => Undecaprenyl-diphospho-N-acetylmuramoyl-(N-acetylglucosamine)-L-alanyl-D-isoglutaminyl-L-lysyl-(glycyl)5-D-alanyl-D-alanine. 2 Glycyl-tRNA(Gly) + Undecaprenyl-diphospho-N-acetylmuramoyl-(N-acetylglucosamine)-L-alanyl-D-isoglutaminyl-L-lysyl-(glycyl)3-D-alanyl-D-alanine <=> 2 tRNA(Gly) + Undecaprenyl-diphospho-N-acetylmuramoyl-(N-acetylglucosamine)-L-alanyl-D-isoglutaminyl-L-lysyl-(glycyl)5-D-alanyl-D-alanine (R08778, EC 2.3.2.18). Catalysed by peptidoglycan pentaglycine glycine transferase (the fourth and fifth glycine): femB (ShL2_01410).
* Undecaprenyl-diphospho-N-acetylmuramoyl-(N-acetylglucosamine)-L-alanyl-gamma-D-glutamyl-L-lysyl-(L-alanyl)-D-alanyl-D-alanine => Undecaprenyl-diphospho-N-acetylmuramoyl-(N-acetylglucosamine)-L-alanyl-gamma-D-glutamyl-L-lysyl-(L-alanyl-L-alanyl)-D-alanyl-D-alanine. L-Alanyl-tRNA + Undecaprenyl-diphospho-N-acetylmuramoyl-(N-acetylglucosamine)-L-alanyl-gamma-D-glutamyl-L-lysyl-(L-alanyl)-D-alanyl-D-alanine <=> tRNA(Ala) + Undecaprenyl-diphospho-N-acetylmuramoyl-(N-acetylglucosamine)-L-alanyl-gamma-D-glutamyl-L-lysyl-(L-alanyl-L-alanyl)-D-alanyl-D-alanine (R08780, EC 2.3.2.-). Catalysed by alanine adding enzyme: fmhA_2 (ShL2_01599).
* UDP-N-acetylmuramoyl-L-alanyl-gamma-D-glutamyl-meso-2,6-diaminopimelate + D-Alanyl-D-alanine => UDP-N-acetylmuramoyl-L-alanyl-D-glutamyl-6-carboxy-L-lysyl-D-alanyl-D-alanine. ATP + UDP-N-acetylmuramoyl-L-alanyl-gamma-D-glutamyl-meso-2,6-diaminopimelate + D-Alanyl-D-alanine <=> ADP + Orthophosphate + UDP-N-acetylmuramoyl-L-alanyl-D-glutamyl-6-carboxy-L-lysyl-D-alanyl-D-alanine (R04617, EC 6.3.2.10). Catalysed by UDP-N-acetylmuramoyl-tripeptide--D-alanyl-D-alanine ligase: murF.
* UDP-N-acetylmuramoyl-L-alanyl-D-glutamyl-6-carboxy-L-lysyl-D-alanyl-D-alanine + di-trans,poly-cis-Undecaprenyl phosphate => Undecaprenyl-diphospho-N-acetylmuramoyl-L-alanyl-D-glutamyl-meso-2,6-diaminopimeloyl-D-alanyl-D-alanine. UDP-N-acetylmuramoyl-L-alanyl-D-glutamyl-6-carboxy-L-lysyl-D-alanyl-D-alanine + di-trans,poly-cis-Undecaprenyl phosphate <=> UMP + Undecaprenyl-diphospho-N-acetylmuramoyl-L-alanyl-D-glutamyl-meso-2,6-diaminopimeloyl-D-alanyl-D-alanine (R05630, EC 2.7.8.13). Catalysed by phospho-N-acetylmuramoyl-pentapeptide-transferase: mraY.
* Undecaprenyl-diphospho-N-acetylmuramoyl-L-alanyl-D-glutamyl-meso-2,6-diaminopimeloyl-D-alanyl-D-alanine => Undecaprenyl-diphospho-N-acetylmuramoyl-(N-acetylglucosamine)-L-alanyl-D-glutamyl-meso-2,6-diaminopimeloyl-D-alanyl-D-alanine. Undecaprenyl-diphospho-N-acetylmuramoyl-L-alanyl-D-glutamyl-meso-2,6-diaminopimeloyl-D-alanyl-D-alanine + UDP-N-acetyl-alpha-D-glucosamine <=> Undecaprenyl-diphospho-N-acetylmuramoyl-(N-acetylglucosamine)-L-alanyl-D-glutamyl-meso-2,6-diaminopimeloyl-D-alanyl-D-alanine + UDP (R05032, EC 2.4.1.227). Catalysed by UDP-N-acetylglucosamine--N-acetylmuramyl-(pentapeptide) pyrophosphoryl-undecaprenol N-acetylglucosamine transferase: murG.
* UDP-N-acetyl-3-(1-carboxyvinyl)-D-glucosamine => UDP-N-acetylmuramate. UDP-N-acetylmuramate + NADP+ <=> UDP-N-acetyl-3-(1-carboxyvinyl)-D-glucosamine + NADPH + H+ (R03192, EC 1.3.1.98). Catalysed by UDP-N-acetylmuramate dehydrogenase: murB.
* D-Alanine <=> D-Alanyl-D-alanine. ATP + 2 D-Alanine <=> ADP + Orthophosphate + D-Alanyl-D-alanine (R01150, EC 6.3.2.4). Catalysed by D-alanine-D-alanine ligase: ddl (ShL2_00844).
* di-trans,poly-cis-Undecaprenol => di-trans,poly-cis-Undecaprenyl phosphate. ATP + di-trans,poly-cis-Undecaprenol <=> ADP + di-trans,poly-cis-Undecaprenyl phosphate (R05626, EC 2.7.1.66). Catalysed by undecaprenol kinase: dgkA (ShL2_01229).
* trans,trans-Farnesyl diphosphate => di-trans,poly-cis-Undecaprenyl diphosphate. trans,trans-Farnesyl diphosphate + 8 Isopentenyl diphosphate <=> di-trans,poly-cis-Undecaprenyl diphosphate + 8 Diphosphate (R06447, EC 2.5.1.31). Catalysed by undecaprenyl diphosphate synthase: uppS (ShL2_01587).
* di-trans,poly-cis-Undecaprenyl diphosphate => di-trans,poly-cis-Undecaprenyl phosphate. di-trans,poly-cis-Undecaprenyl diphosphate + H2O <=> di-trans,poly-cis-Undecaprenyl phosphate + Orthophosphate (R05627, EC 3.6.1.27). Catalysed by undecaprenyl-diphosphatase: bacA (ShL2_02058); undecaprenyl-diphosphatase: ShL2_01373.

Other genes on the map:
* pbp2 (ShL2_01345): glycosyl transferase family protein [K05366; EC 2.4.99.28, 3.4.16.4]
* pbp4_1 (ShL2_00221): serine-type D-Ala-D-Ala carboxypeptidase [K07258; EC 3.4.16.4]
* pbp4_2 (ShL2_02104): serine-type D-Ala-D-Ala carboxypeptidase [K07258; EC 3.4.16.4]
* vanY (ShL2_00111): D-alanyl-D-alanine carboxypeptidase [K07260; EC 3.4.17.14]
* mrcB (ShL2_01079): membrane carboxypeptidase [K12551; EC 2.4.99.28]
* sgtB (ShL2_00969): monofunctional glycosyltransferase [K04478; EC 2.4.99.28]
* pbpA (ShL2_01667): penicillin-binding protein 1 [K12552; EC 3.4.-.-]
* pbp3 (ShL2_01247): penicillin-binding protein 3 [K12553; EC 3.4.-.-]
* mecA (ShL2_00029): penicillin-binding protein 2 prime [K02545; EC 3.4.16.4]
